bin6.mdl (vicru93/Community-scale-metabolic-modelling-in-AD): Reactions with no subsystem (part 1 of 2)
Organism: an organism or community that the file does not name
127 reactions and 251 genes.

- ATP + CoA + fa6 -> PPi + AMP + fa6coa in the cytosol. FACOAL160(ISO) (EC 6.2.1.3), encoded by bin6.fa_assembly.RAST.CDS.1888 and bin6.fa_assembly.RAST.CDS.1888_mRNA. MetaNetX MNXR134818.
- fa6coa + 1-isohexadecanoyl-sn-glycerol 3-phosphate -> CoA + H+ + 1,2-diisohexadecanoyl-sn-glycerol 3-phosphate in the cytosol. isohexadecanoyl-1-acylglycerol-3-phosphate O-acyltransferase (EC 2.3.1.51), encoded by bin6.fa_assembly.RAST.CDS.287. MetaNetX MNXR136215.
- CTP + 1,2-diisohexadecanoyl-sn-glycerol 3-phosphate -> PPi + H+ + CDP-1,2-diisohexadecanoylglycerol in the cytosol. isohexadecanoyl-phosphatidate cytidylyltransferase (EC 2.7.7.41), encoded by bin6.fa_assembly.RAST.CDS.645_mRNA and bin6.fa_assembly.RAST.CDS.645. MetaNetX MNXR136221.
- L-Serine + CDP-1,2-diisohexadecanoylglycerol -> CMP + 2 H+ + Diisohexadecanoylphosphatidylserine in the cytosol. isohexadecanoyl-CDPdiacylglycerol-serine O-phosphatidyltransferase (EC 2.7.8.8), encoded by bin6.fa_assembly.RAST.CDS.350 and bin6.fa_assembly.RAST.CDS.350_mRNA. MetaNetX MNXR136227.
- 2 H+ + Diisohexadecanoylphosphatidylserine -> CO2 + Diisohexadecanoylphosphatidylethanolamine in the cytosol. isohexadecanoyl-phosphatidylserine decarboxylase (EC 4.1.1.65), encoded by bin6.fa_assembly.RAST.CDS.596_mRNA and bin6.fa_assembly.RAST.CDS.596. MetaNetX MNXR136233.
- Glycerol-3-phosphate + CDP-1,2-diisohexadecanoylglycerol <-> CMP + Diisohexadecanoylphosphatidylglycerophosphate in the cytosol. isohexadecanoyl-CDPdiacylglycerol:sn-glycerol-3-phosphate 3-phosphatidyltransferase (EC 2.7.8.5), encoded by bin6.fa_assembly.RAST.CDS.590 and bin6.fa_assembly.RAST.CDS.590_mRNA and bin6.fa_assembly.RAST.CDS.665_mRNA and bin6.fa_assembly.RAST.CDS.665. MetaNetX MNXR136260.
- CoA + Myristoyl-ACP <-> Myristoyl-CoA + ACP in the cytosol. [Acyl-carrier-protein] acetyltransferase, encoded by bin6.fa_assembly.RAST.CDS.1040 and bin6.fa_assembly.RAST.CDS.1040_mRNA. MetaNetX MNXR123649.
- H+ + Myristoyl-CoA + 1-tetradecanoyl-sn-glycerol 3-phosphate -> CoA + 1,2-ditetradecanoyl-sn-glycerol 3-phosphate in the cytosol. myristoyl-1-acylglycerol-3-phosphate O-acyltransferase (EC 2.3.1.51), encoded by bin6.fa_assembly.RAST.CDS.287. MetaNetX MNXR120587.
- 0.0121667 DNA + 0.544167 Protein + 0.191167 mRNA + 0.00160004 CoA + 0.00160004 ACP + 0.00160004 NAD + 0.00160004 NADP + 0.00160004 K+ + 0.00160004 Mg + 0.00160004 fe3 + 0.00160004 Ca2+ + 0.00160004 Cl- + 0.00160004 Co2+ + 0.00160004 Cu2+ + 0.00160004 FAD + 0.00160004 Fe2+ + 0.00160004 Mn2+ + 0.00160004 Sulfate + 0.00160004 Zn2+ + 0.00160004 Pyridoxal phosphate + 0.00160004 Riboflavin + 0.00160004 S-Adenosyl-L-methionine + 0.00160004 10-Formyltetrahydrofolate + 0.00160004 Tetrahydrofolate + 0.00160004 5-Methyltetrahydrofolate + 0.00160004 GSH + 0.00160004 Heme + 0.00160004 Siroheme + 0.00160004 Spermidine + 0.00160004 Putrescine + 0.00160004 TPP + 0.00160004 Ubiquinone-8 + 0.00160004 2-Demethylmenaquinone 8 + 0.00160004 Menaquinone 8 + 0.00160004 Calomide + 0.0248035 Stearoylcardiolipin (B. subtilis) + 0.0248035 Phosphatidylglycerol dioctadecanoyl + 0.0248035 phosphatidylethanolamine dioctadecanoyl + 0.0320793 Lauroyl-KDO2-lipid IV(A) + 0.0320793 Bactoprenyl diphosphate + 0.0320793 Peptidoglycan polymer (n subunits) + 40 ATP + 40 H2O -> 0.00160004 apo-ACP + 39.9984 Phosphate + 0.00160004 Dimethylbenzimidazole + 0.00160004 Cobinamide + 0.0320793 Peptidoglycan polymer (n-1 subunits) + 40 ADP + 40 H+ + Biomass in the cytosol. GramNegativeBiomass, no gene assigned.
- Undecaprenyl-diphospho-N-acetylmuramoyl--N-acetylglucosamine-L-ala-D-glu-meso-2-6-diaminopimeloyl-D-ala-D-ala + Peptidoglycan polymer (n-1 subunits) <-> Bactoprenyl diphosphate + Peptidoglycan polymer (n subunits) in the cytosol. Peptidoglycan subunit synthesis, encoded by bin6.fa_assembly.RAST.CDS.432 and bin6.fa_assembly.RAST.CDS.440. MetaNetX MNXR136199.
- ATP + 1,2-Dianteisoheptadecanoyl-sn-glycerol <-> ADP + 1,2-dianteisoheptadecanoyl-sn-glycerol 3-phosphate in the cytosol. anteisoheptadecanoyl-Diacylglycerol kinase (EC 2.7.1.107), encoded by bin6.fa_assembly.RAST.CDS.940 and bin6.fa_assembly.RAST.CDS.940_mRNA. MetaNetX MNXR136250.
- CTP + 1,2-dianteisoheptadecanoyl-sn-glycerol 3-phosphate -> PPi + H+ + CDP-1,2-dianteisoheptadecanoylglycerol in the cytosol. anteisoheptadecanoyl-phosphatidate cytidylyltransferase (EC 2.7.7.41), encoded by bin6.fa_assembly.RAST.CDS.645_mRNA and bin6.fa_assembly.RAST.CDS.645. MetaNetX MNXR136217.
- L-Serine + CDP-1,2-dianteisoheptadecanoylglycerol -> CMP + 2 H+ + Dianteisoheptadecanoylphosphatidylserine in the cytosol. anteisoheptadecanoyl-CDPdiacylglycerol-serine O-phosphatidyltransferase (EC 2.7.8.8), encoded by bin6.fa_assembly.RAST.CDS.350 and bin6.fa_assembly.RAST.CDS.350_mRNA. MetaNetX MNXR136223.
- 2 H+ + Dianteisoheptadecanoylphosphatidylserine -> CO2 + Dianteisoheptadecanoylphosphatidylethanolamine in the cytosol. anteisoheptadecanoyl-phosphatidylserine decarboxylase (EC 4.1.1.65), encoded by bin6.fa_assembly.RAST.CDS.596_mRNA and bin6.fa_assembly.RAST.CDS.596. MetaNetX MNXR136229.
- Glycerol-3-phosphate + CDP-1,2-dianteisoheptadecanoylglycerol <-> CMP + Dianteisoheptadecanoylphosphatidylglycerophosphate in the cytosol. anteisoheptadecanoyl-CDPdiacylglycerol:sn-glycerol-3-phosphate 3-phosphatidyltransferase (EC 2.7.8.5), encoded by bin6.fa_assembly.RAST.CDS.590 and bin6.fa_assembly.RAST.CDS.590_mRNA and bin6.fa_assembly.RAST.CDS.665_mRNA and bin6.fa_assembly.RAST.CDS.665. MetaNetX MNXR136256.
- H2O + Gly-Phe <-> Glycine + L-Phenylalanine in the cytosol. Gly-Phe aminopeptidase (EC 3.4.11.2), encoded by bin6.fa_assembly.RAST.CDS.1149_mRNA and bin6.fa_assembly.RAST.CDS.1149. MetaNetX MNXR100357.
- H2O + L-alanylglycine <-> Glycine + L-Alanine in the cytosol. aminopeptidase (EC 3.4.13.18), encoded by bin6.fa_assembly.RAST.CDS.1149_mRNA and bin6.fa_assembly.RAST.CDS.1149. Rhea 36468; MetaNetX MNXR123346.
- H2O + Gly-Tyr <-> Glycine + L-Tyrosine in the cytosol. Gly-Try aminopeptidase (EC 3.4.11.2), encoded by bin6.fa_assembly.RAST.CDS.1149_mRNA and bin6.fa_assembly.RAST.CDS.1149. MetaNetX MNXR129847.
- H2O + Gly-Gln <-> Glycine + L-Glutamine in the cytosol. aminopeptidase (EC 3.4.13.18), encoded by bin6.fa_assembly.RAST.CDS.1149_mRNA and bin6.fa_assembly.RAST.CDS.1149. Rhea 37316; MetaNetX MNXR123351.
- H2O + Gly-Cys <-> Glycine + L-Cysteine in the cytosol. Gly-Cys aminopeptidase (EC 3.4.11.2), encoded by bin6.fa_assembly.RAST.CDS.1149_mRNA and bin6.fa_assembly.RAST.CDS.1149. MetaNetX MNXR137157.
- 0.388589 L-Glutamate + 27.685 H2O + 35.595 ATP + 0.904338 Glycine + 0.759012 L-Alanine + 0.506271 L-Lysine + 0.356206 L-Aspartate + 0.437557 L-Arginine + 0.388589 L-Glutamine + 0.318295 L-Serine + 0.226677 L-Methionine + 0.0837204 L-Tryptophan + 0.274066 L-Phenylalanine + 0.21404 L-Tyrosine + 0.135058 L-Cysteine + 0.665814 L-Leucine + 0.140587 L-Histidine + 0.326983 L-Proline + 0.356206 L-Asparagine + 0.624744 L-Valine + 0.374372 L-Threonine + 0.428869 L-Isoleucine -> Protein + 35.595 ADP + 35.595 Phosphate + 35.595 H+ in the cytosol. Protein synthesis (B. subtilis), encoded by bin6.fa_assembly.RAST.CDS.1313_mRNA and bin6.fa_assembly.RAST.CDS.592_mRNA and bin6.fa_assembly.RAST.CDS.1178_mRNA and bin6.fa_assembly.RAST.CDS.361 and bin6.fa_assembly.RAST.CDS.639 and bin6.fa_assembly.RAST.CDS.1844_mRNA and bin6.fa_assembly.RAST.CDS.1991_mRNA and bin6.fa_assembly.RAST.CDS.1135_mRNA and bin6.fa_assembly.RAST.CDS.1218 and bin6.fa_assembly.RAST.CDS.1134_mRNA and bin6.fa_assembly.RAST.CDS.1144_mRNA and bin6.fa_assembly.RAST.CDS.455_mRNA and bin6.fa_assembly.RAST.CDS.1144 and bin6.fa_assembly.RAST.CDS.1133_mRNA and bin6.fa_assembly.RAST.CDS.409 and bin6.fa_assembly.RAST.CDS.379_mRNA and bin6.fa_assembly.RAST.CDS.1844 and bin6.fa_assembly.RAST.CDS.957 and bin6.fa_assembly.RAST.CDS.1136 and bin6.fa_assembly.RAST.CDS.1138 and bin6.fa_assembly.RAST.CDS.1146 and bin6.fa_assembly.RAST.CDS.1139_mRNA and bin6.fa_assembly.RAST.CDS.336_mRNA and bin6.fa_assembly.RAST.CDS.945_mRNA and bin6.fa_assembly.RAST.CDS.131 and bin6.fa_assembly.RAST.CDS.1132 and bin6.fa_assembly.RAST.CDS.361_mRNA and bin6.fa_assembly.RAST.CDS.1152_mRNA and bin6.fa_assembly.RAST.CDS.1113 and bin6.fa_assembly.RAST.CDS.660_mRNA and bin6.fa_assembly.RAST.CDS.1107_mRNA and bin6.fa_assembly.RAST.CDS.455 and bin6.fa_assembly.RAST.CDS.1991 and bin6.fa_assembly.RAST.CDS.1133 and bin6.fa_assembly.RAST.CDS.43 and bin6.fa_assembly.RAST.CDS.945 and bin6.fa_assembly.RAST.CDS.1113_mRNA and bin6.fa_assembly.RAST.CDS.1045 and bin6.fa_assembly.RAST.CDS.1152 and bin6.fa_assembly.RAST.CDS.1178 and bin6.fa_assembly.RAST.CDS.1143_mRNA and bin6.fa_assembly.RAST.CDS.1139 and bin6.fa_assembly.RAST.CDS.1112_mRNA and bin6.fa_assembly.RAST.CDS.1141_mRNA and bin6.fa_assembly.RAST.CDS.871_mRNA and bin6.fa_assembly.RAST.CDS.1127_mRNA and bin6.fa_assembly.RAST.CDS.589 and bin6.fa_assembly.RAST.CDS.1128 and bin6.fa_assembly.RAST.CDS.1140 and bin6.fa_assembly.RAST.CDS.410_mRNA and bin6.fa_assembly.RAST.CDS.1143 and bin6.fa_assembly.RAST.CDS.1071_mRNA and bin6.fa_assembly.RAST.CDS.104 and bin6.fa_assembly.RAST.CDS.592 and bin6.fa_assembly.RAST.CDS.1146_mRNA and bin6.fa_assembly.RAST.CDS.1129_mRNA and bin6.fa_assembly.RAST.CDS.1317 and bin6.fa_assembly.RAST.CDS.1117_mRNA and bin6.fa_assembly.RAST.CDS.957_mRNA and bin6.fa_assembly.RAST.CDS.1820_mRNA and bin6.fa_assembly.RAST.CDS.152 and bin6.fa_assembly.RAST.CDS.1071 and bin6.fa_assembly.RAST.CDS.1132_mRNA and bin6.fa_assembly.RAST.CDS.38 and bin6.fa_assembly.RAST.CDS.1161 and bin6.fa_assembly.RAST.CDS.589_mRNA and bin6.fa_assembly.RAST.CDS.1137_mRNA and bin6.fa_assembly.RAST.CDS.1313 and bin6.fa_assembly.RAST.CDS.38_mRNA and bin6.fa_assembly.RAST.CDS.1117 and bin6.fa_assembly.RAST.CDS.1135 and bin6.fa_assembly.RAST.CDS.1900 and bin6.fa_assembly.RAST.CDS.1154 and bin6.fa_assembly.RAST.CDS.1220_mRNA and bin6.fa_assembly.RAST.CDS.336 and bin6.fa_assembly.RAST.CDS.1076 and bin6.fa_assembly.RAST.CDS.1137 and bin6.fa_assembly.RAST.CDS.1128_mRNA and bin6.fa_assembly.RAST.CDS.1076_mRNA and bin6.fa_assembly.RAST.CDS.1130_mRNA and bin6.fa_assembly.RAST.CDS.97 and bin6.fa_assembly.RAST.CDS.1909 and bin6.fa_assembly.RAST.CDS.379 and bin6.fa_assembly.RAST.CDS.1107 and bin6.fa_assembly.RAST.CDS.42_mRNA and bin6.fa_assembly.RAST.CDS.104_mRNA and bin6.fa_assembly.RAST.CDS.1947 and bin6.fa_assembly.RAST.CDS.1136_mRNA and bin6.fa_assembly.RAST.CDS.1218_mRNA and bin6.fa_assembly.RAST.CDS.1907_mRNA and bin6.fa_assembly.RAST.CDS.1118_mRNA and bin6.fa_assembly.RAST.CDS.1820 and bin6.fa_assembly.RAST.CDS.1156 and bin6.fa_assembly.RAST.CDS.19 and bin6.fa_assembly.RAST.CDS.1073 and bin6.fa_assembly.RAST.CDS.1220 and bin6.fa_assembly.RAST.CDS.1126_mRNA and bin6.fa_assembly.RAST.CDS.1145_mRNA and bin6.fa_assembly.RAST.CDS.1161_mRNA and bin6.fa_assembly.RAST.CDS.1162_mRNA and bin6.fa_assembly.RAST.CDS.1130 and bin6.fa_assembly.RAST.CDS.660 and bin6.fa_assembly.RAST.CDS.43_mRNA and bin6.fa_assembly.RAST.CDS.1112 and bin6.fa_assembly.RAST.CDS.1145 and bin6.fa_assembly.RAST.CDS.1129 and bin6.fa_assembly.RAST.CDS.97_mRNA and bin6.fa_assembly.RAST.CDS.1131_mRNA and bin6.fa_assembly.RAST.CDS.1156_mRNA and bin6.fa_assembly.RAST.CDS.410 and bin6.fa_assembly.RAST.CDS.1153_mRNA and bin6.fa_assembly.RAST.CDS.1162 and bin6.fa_assembly.RAST.CDS.668 and bin6.fa_assembly.RAST.CDS.1900_mRNA and bin6.fa_assembly.RAST.CDS.1142 and bin6.fa_assembly.RAST.CDS.1317_mRNA and bin6.fa_assembly.RAST.CDS.1126 and bin6.fa_assembly.RAST.CDS.409_mRNA and bin6.fa_assembly.RAST.CDS.1142_mRNA and bin6.fa_assembly.RAST.CDS.639_mRNA and bin6.fa_assembly.RAST.CDS.1118 and bin6.fa_assembly.RAST.CDS.1141 and bin6.fa_assembly.RAST.CDS.1134 and bin6.fa_assembly.RAST.CDS.42 and bin6.fa_assembly.RAST.CDS.1947_mRNA and bin6.fa_assembly.RAST.CDS.871 and bin6.fa_assembly.RAST.CDS.1131 and bin6.fa_assembly.RAST.CDS.152_mRNA and bin6.fa_assembly.RAST.CDS.1153 and bin6.fa_assembly.RAST.CDS.1138_mRNA and bin6.fa_assembly.RAST.CDS.1127 and bin6.fa_assembly.RAST.CDS.1907. MetaNetX MNXR134852.
- H2O + Gly-Leu <-> Glycine + L-Leucine in the cytosol. Gly-Leu aminopeptidase (EC 3.4.11.2), encoded by bin6.fa_assembly.RAST.CDS.1149_mRNA and bin6.fa_assembly.RAST.CDS.1149. MetaNetX MNXR100349.
- H2O + Gly-Met <-> Glycine + L-Methionine in the cytosol. aminopeptidase (EC 3.4.13.18), encoded by bin6.fa_assembly.RAST.CDS.1149_mRNA and bin6.fa_assembly.RAST.CDS.1149. Rhea 37324; MetaNetX MNXR123343.
- H2O + gly-asn-L <-> Glycine + L-Asparagine in the cytosol. methionyl aminopeptidase, encoded by bin6.fa_assembly.RAST.CDS.1149_mRNA and bin6.fa_assembly.RAST.CDS.1149. MetaNetX MNXR137145.
- H2O + H+ + met-L-ala-L <-> L-Alanine + L-Methionine in the cytosol. methionyl aminopeptidase, encoded by bin6.fa_assembly.RAST.CDS.1149_mRNA and bin6.fa_assembly.RAST.CDS.1149. MetaNetX MNXR137141.
- H2O + ala-L-Thr-L <-> L-Alanine + L-Threonine in the cytosol. methionyl aminopeptidase, encoded by bin6.fa_assembly.RAST.CDS.1149_mRNA and bin6.fa_assembly.RAST.CDS.1149. MetaNetX MNXR137144.
- H2O + ala-L-glu-L <-> L-Glutamate + L-Alanine in the cytosol. methionyl aminopeptidase, encoded by bin6.fa_assembly.RAST.CDS.1149_mRNA and bin6.fa_assembly.RAST.CDS.1149. MetaNetX MNXR137143.
- ATP + L-Glutamate + 10-Formyltetrahydrofolate -> ADP + Phosphate + H+ + 10-Formyl-THF-L-glutamate in the cytosol. 10-Formyltetrahydrofolate:L-glutamate ligase (ADP-forming) (EC 6.3.2.17, 6.3.2.12), encoded by bin6.fa_assembly.RAST.CDS.593. KEGG R01654; MetaNetX MNXR141897, MNXR139056.
- H2O + ala-L-asp-L <-> L-Alanine + L-Aspartate in the cytosol. aminopeptidase (EC 3.4.13.18), encoded by bin6.fa_assembly.RAST.CDS.1149_mRNA and bin6.fa_assembly.RAST.CDS.1149. Rhea 37268; MetaNetX MNXR123344.
- H2O + Ala-His <-> L-Alanine + L-Histidine in the cytosol. aminopeptidase (EC 3.4.13.18), encoded by bin6.fa_assembly.RAST.CDS.1149_mRNA and bin6.fa_assembly.RAST.CDS.1149. Rhea 37284; MetaNetX MNXR142490, MNXR123347.
- NADPH + H+ + 13-methyl-3-oxo-tetra-decanoyl-ACP <-> NADP + 13-methyl-3-hydroxy-tetra-decanoyl-ACP in the cytosol. 13-methyl-3-oxo-tetra-decanoyl-ACP:NADP+ oxidoreductase (EC 1.1.1.0), encoded by bin6.fa_assembly.RAST.CDS.172 and bin6.fa_assembly.RAST.CDS.172_mRNA. MetaNetX MNXR134898.
- NADPH + H+ + 8-methyl-3-oxo-nonanoyl-ACP <-> NADP + 8-methyl-3-hydroxy-nonanoyl-ACP in the cytosol. 8-methyl-3-oxo-nonanoyl-ACP:NADP+ oxidoreductase (EC 1.1.1.0), encoded by bin6.fa_assembly.RAST.CDS.172 and bin6.fa_assembly.RAST.CDS.172_mRNA. MetaNetX MNXR134915.
- NAD + TTP -> NADP + H+ + dTDP in the cytosol. NAD kinase (dTTP) (EC 2.7.1.23), encoded by bin6.fa_assembly.RAST.CDS.1358 and bin6.fa_assembly.RAST.CDS.1358_mRNA. MetaNetX MNXR142368.
- 24 UDP-N-acetylglucosamine + Palmitoyllipoteichoic acid (n=24), linked, unsubstituted <-> 24 UDP + Palmitoyllipoteichoic acid (n=24), linked, N-acetyl-D-glucosamine in the cytosol. palmitoyl-lipoteichoic acid synthesis (n=24), linked, N-acetylglucosamine substituted (EC 2.7.8.-), encoded by (bin6.fa_assembly.RAST.CDS.902 and bin6.fa_assembly.RAST.CDS.902_mRNA) or (bin6.fa_assembly.RAST.CDS.1484_mRNA and bin6.fa_assembly.RAST.CDS.1484). MetaNetX MNXR136303.
- H2O + gly-pro-L -> Glycine + L-Proline in the cytosol. methionyl aminopeptidase, encoded by bin6.fa_assembly.RAST.CDS.1149_mRNA and bin6.fa_assembly.RAST.CDS.1149. MetaNetX MNXR137142.
- ATP + CoA + fa4 -> PPi + AMP + fa4coa in the cytosol. FACOAL150(anteiso) (EC 6.2.1.3), encoded by bin6.fa_assembly.RAST.CDS.1888 and bin6.fa_assembly.RAST.CDS.1888_mRNA. MetaNetX MNXR134816.
- fa4coa + 1-anteisopentadecanoyl-sn-glycerol 3-phosphate -> CoA + H+ + 1,2-dianteisopentadecanoyl-sn-glycerol 3-phosphate in the cytosol. anteisopentadecanoyl-1-acylglycerol-3-phosphate O-acyltransferase (EC 2.3.1.51), encoded by bin6.fa_assembly.RAST.CDS.287. MetaNetX MNXR136214.
- CTP + 1,2-dianteisopentadecanoyl-sn-glycerol 3-phosphate -> PPi + H+ + CDP-1,2-dianteisopentadecanoylglycerol in the cytosol. anteisopentadecanoyl-phosphatidate cytidylyltransferase (EC 2.7.7.41), encoded by bin6.fa_assembly.RAST.CDS.645_mRNA and bin6.fa_assembly.RAST.CDS.645. MetaNetX MNXR136220.
- L-Serine + CDP-1,2-dianteisopentadecanoylglycerol -> CMP + 2 H+ + Dianteisopentadecanoylphosphatidylserine in the cytosol. anteisopentadecanoyl-CDPdiacylglycerol-serine O-phosphatidyltransferase (EC 2.7.8.8), encoded by bin6.fa_assembly.RAST.CDS.350 and bin6.fa_assembly.RAST.CDS.350_mRNA. MetaNetX MNXR136226.
- 2 H+ + Dianteisopentadecanoylphosphatidylserine -> CO2 + Dianteisopentadecanoylphosphatidylethanolamine in the cytosol. anteisopentadecanoyl-phosphatidylserine decarboxylase (EC 4.1.1.65), encoded by bin6.fa_assembly.RAST.CDS.596_mRNA and bin6.fa_assembly.RAST.CDS.596. MetaNetX MNXR136232.
- Glycerol-3-phosphate + CDP-1,2-dianteisopentadecanoylglycerol <-> CMP + Dianteisopentadecanoylphosphatidylglycerophosphate in the cytosol. anteisopentadecanoyl-CDPdiacylglycerol:sn-glycerol-3-phosphate 3-phosphatidyltransferase (EC 2.7.8.5), encoded by bin6.fa_assembly.RAST.CDS.590 and bin6.fa_assembly.RAST.CDS.590_mRNA and bin6.fa_assembly.RAST.CDS.665_mRNA and bin6.fa_assembly.RAST.CDS.665. MetaNetX MNXR136259.
- ATP + 1,2-Dianteisopentadecanoyl-sn-glycerol <-> ADP + 1,2-dianteisopentadecanoyl-sn-glycerol 3-phosphate in the cytosol. anteisopentadecanoyl-Diacylglycerol kinase (EC 2.7.1.107), encoded by bin6.fa_assembly.RAST.CDS.940 and bin6.fa_assembly.RAST.CDS.940_mRNA. MetaNetX MNXR136253.
- ATP + 1,2-Diisopentadecanoyl-sn-glycerol <-> ADP + 1,2-diisopentadecanoyl-sn-glycerol 3-phosphate in the cytosol. isopentadecanoyl-Diacylglycerol kinase (EC 2.7.1.107), encoded by bin6.fa_assembly.RAST.CDS.940 and bin6.fa_assembly.RAST.CDS.940_mRNA. MetaNetX MNXR136252.
- CTP + 1,2-diisopentadecanoyl-sn-glycerol 3-phosphate -> PPi + H+ + CDP-1,2-diisopentadecanoylglycerol in the cytosol. isopentadecanoyl-phosphatidate cytidylyltransferase (EC 2.7.7.41), encoded by bin6.fa_assembly.RAST.CDS.645_mRNA and bin6.fa_assembly.RAST.CDS.645. MetaNetX MNXR136219.
- Glycerol-3-phosphate + CDP-1,2-diisopentadecanoylglycerol <-> CMP + Diisopentadecanoylphosphatidylglycerophosphate in the cytosol. isopentadecanoyl-CDPdiacylglycerol:sn-glycerol-3-phosphate 3-phosphatidyltransferase (EC 2.7.8.5), encoded by bin6.fa_assembly.RAST.CDS.590 and bin6.fa_assembly.RAST.CDS.590_mRNA and bin6.fa_assembly.RAST.CDS.665_mRNA and bin6.fa_assembly.RAST.CDS.665. MetaNetX MNXR136258.
- L-Serine + CDP-1,2-diisopentadecanoylglycerol -> CMP + 2 H+ + Diisopentadecanoylphosphatidylserine in the cytosol. isopentadecanoyl-CDPdiacylglycerol-serine O-phosphatidyltransferase (EC 2.7.8.8), encoded by bin6.fa_assembly.RAST.CDS.350 and bin6.fa_assembly.RAST.CDS.350_mRNA. MetaNetX MNXR136225.
- 2 H+ + Diisopentadecanoylphosphatidylserine -> CO2 + Diisopentadecanoylphosphatidylethanolamine in the cytosol. isopentadecanoyl-phosphatidylserine decarboxylase (EC 4.1.1.65), encoded by bin6.fa_assembly.RAST.CDS.596_mRNA and bin6.fa_assembly.RAST.CDS.596. MetaNetX MNXR136231.
- 24 UDP-N-acetylglucosamine + Anteisopentadecanoyllipoteichoic acid (n=24), linked, unsubstituted <-> 24 UDP + Anteisopentadecanoyllipoteichoic acid (n=24), linked, N-acetyl-D-glucosamine in the cytosol. anteisopentadecanoyl-lipoteichoic acid synthesis (n=24), linked, N-acetylglucosamine substituted (EC 2.7.8.-), encoded by (bin6.fa_assembly.RAST.CDS.902 and bin6.fa_assembly.RAST.CDS.902_mRNA) or (bin6.fa_assembly.RAST.CDS.1484_mRNA and bin6.fa_assembly.RAST.CDS.1484). MetaNetX MNXR136310.
- H+ + strcoa + 1-octadecanoyl-sn-glycerol 3-phosphate -> CoA + 1,2-dioctadecanoyl-sn-glycerol 3-phosphate in the cytosol. stearoyl-1-acylglycerol-3-phosphate O-acyltransferase (EC 2.3.1.51), encoded by bin6.fa_assembly.RAST.CDS.287. MetaNetX MNXR136209.
- NADPH + H+ + 4-methyl-3-oxo-pentanoyl-ACP <-> NADP + 4-methyl-3-hydroxy-pentanoyl-ACP in the cytosol. 4-methyl-3-oxo-pentanoyl-ACP:NADP+ oxidoreductase (EC 1.1.1.0), encoded by bin6.fa_assembly.RAST.CDS.172 and bin6.fa_assembly.RAST.CDS.172_mRNA. MetaNetX MNXR134907.
- NADPH + H+ + 10-methyl-3-oxo-undecanoyl-ACP <-> NADP + 10-methyl-3-hydroxy-undecanoyl-ACP in the cytosol. 10-methyl-3-oxo-undecanoyl-ACP:NADP+ oxidoreductase (EC 1.1.1.0), encoded by bin6.fa_assembly.RAST.CDS.172 and bin6.fa_assembly.RAST.CDS.172_mRNA. MetaNetX MNXR134919.
- NADPH + H+ + 5-methyl-3-oxo-hexanoyl-ACP <-> NADP + 5-methyl-3-hydroxy-hexanoyl-ACP in the cytosol. 5-methyl-3-oxo-hexanoyl-ACP:NADP+ oxidoreductase (EC 1.1.1.0), encoded by bin6.fa_assembly.RAST.CDS.172 and bin6.fa_assembly.RAST.CDS.172_mRNA. MetaNetX MNXR134882.
- 5-methyl-3-hydroxy-hexanoyl-ACP <-> H2O + 5-methyl-trans-hex-2-enoyl-ACP in the cytosol. 5-methyl-3-hydroxy-hexanoyl-ACP hydro-lyase (EC 4.2.1.0), encoded by bin6.fa_assembly.RAST.CDS.1502 and bin6.fa_assembly.RAST.CDS.1502_mRNA. MetaNetX MNXR134883.
- Acetyl-CoA + Carboxybiotin-carboxyl-carrier protein -> Malonyl-CoA + Holo-[carboxylase] in the cytosol. Acetyl-CoA:carbon-dioxide ligase (ADP-forming) (EC 6.4.1.2), encoded by bin6.fa_assembly.RAST.CDS.857 and bin6.fa_assembly.RAST.CDS.857_mRNA and bin6.fa_assembly.RAST.CDS.858 and bin6.fa_assembly.RAST.CDS.858_mRNA. Rhea 54731; KEGG R04386; MetaNetX MNXR95220.
- NADPH + H+ + 7-methyl-3-oxo-octanoyl-ACP <-> NADP + 7-methyl-3-hydroxy-octanoyl-ACP in the cytosol. 7-methyl-3-oxo-octanoyl-ACP:NADP+ oxidoreductase (EC 1.1.1.0), encoded by bin6.fa_assembly.RAST.CDS.172 and bin6.fa_assembly.RAST.CDS.172_mRNA. MetaNetX MNXR134886.
- 7-methyl-3-hydroxy-octanoyl-ACP <-> H2O + 7-methyl-trans-oct-2-enoyl-ACP in the cytosol. 7-methyl-3-hydroxy-octanoyl-ACP hydro-lyase (EC 4.2.1.0), encoded by bin6.fa_assembly.RAST.CDS.1502 and bin6.fa_assembly.RAST.CDS.1502_mRNA. MetaNetX MNXR134887.
- H2O + NAD + Aminoacetaldehyde -> NADH + Glycine + 2 H+ in the cytosol. aldehyde dehydrogenase (aminoacetaldehyde, NAD), encoded by bin6.fa_assembly.RAST.CDS.1415_mRNA and bin6.fa_assembly.RAST.CDS.1415. Rhea 16186; MetaNetX MNXR95752.
- H2O + Ala-Leu -> L-Alanine + L-Leucine in the cytosol. aminopeptidase (EC 3.4.13.18), encoded by bin6.fa_assembly.RAST.CDS.1149_mRNA and bin6.fa_assembly.RAST.CDS.1149. Rhea 37292; MetaNetX MNXR123348.